Valine, leucine and isoleucine degradation in Bacillus subtilis subsp. subtilis str. 168
Subsystem of tl1_transposed_filled_constrained (YahyaFarooqi/AntiGEM), a genome-scale metabolic model of Bacillus subtilis subsp. subtilis str. 168. It holds 3 reactions and 4 genes.
The model file names no subsystems; reactions are grouped by the subsystem or pathway that their identifiers have in BiGG, VMH, KEGG or MetaCyc, so a group may be only a fragment of its pathway.

1. 2-oxoisovalerate dehydrogenase (acylating; 4-methyl-2-oxopentaoate), EC 1.2.1.25
   4-Methyl-2-oxopentanoate + Coenzyme A + Nicotinamide adenine dinucleotide → CO2 + Isovaleryl-CoA + Nicotinamide adenine dinucleotide - reduced  (cytosol)
   Genes: bkdAA [BSU24050] and bkdAB [BSU24040] and bkdB [BSU24030] and lpdV [BSU24060]

2. 2-oxoisovalerate dehydrogenase (acylating; 3-methyl-2-oxobutanoate), EC 1.2.1.25
   3-Methyl-2-oxobutanoate + Coenzyme A + Nicotinamide adenine dinucleotide → CO2 + Isobutyryl-CoA + Nicotinamide adenine dinucleotide - reduced  (cytosol)
   Genes: bkdAA [BSU24050] and bkdAB [BSU24040] and bkdB [BSU24030] and lpdV [BSU24060]

3. 2-oxoisovalerate dehydrogenase (acylating; 3-methyl-2-oxopentanoate), EC 1.2.1.25
   (S)-3-Methyl-2-oxopentanoate + Coenzyme A + Nicotinamide adenine dinucleotide → 2-Methylbutanoyl-CoA + CO2 + Nicotinamide adenine dinucleotide - reduced  (cytosol)
   Genes: bkdAA [BSU24050] and bkdAB [BSU24040] and bkdB [BSU24030] and lpdV [BSU24060]